Pathway: Metabolic pathways - Cobetia sp. D5 (part 5 of 5)
KEGG pathway cobd01100
Organism: Cobetia sp. D5 (Prokaryotes > Bacteria > other Gammaproteobacteria > Cobetia)
Genes are placed on KEGG's reference pathway by orthology. The organism may not use every step.
Only part of this genome's gene assignments is listed here.

Further reactions
- CDP <=> CMP. ATP + CMP <=> ADP + CDP (R00512, EC 2.7.4.25). Catalysed by CMP/dCMP kinase: cmk (U0O11_13525).
- dCTP <=> dUTP. dCTP + H2O <=> dUTP + Ammonia (R02325, EC 3.5.4.13). Catalysed by dCTP deaminase: dcd (U0O11_11795).
- dUDP <=> dUMP. ATP + dUMP <=> ADP + dUDP (R02098, EC 2.7.4.9). Catalysed by dTMP kinase: tmk.
- D-Serine <=> Pyruvate. D-Serine <=> Pyruvate + Ammonia (R00221, EC 4.3.1.18). Catalysed by D-serine dehydratase: U0O11_05760.
- L-Serine <=> 5,10-Methylenetetrahydromethanopterin. L-Serine + 5,6,7,8-Tetrahydromethanopterin <=> 5,10-Methylenetetrahydromethanopterin + Glycine + H2O (R09099, EC 2.1.2.1). Catalysed by glycine hydroxymethyltransferase: glyA.
- Chitobiose <=> N-Acetyl-D-glucosamine. Chitobiose + H2O <=> 2 N-Acetyl-D-glucosamine (R00022, EC 3.2.1.52). Catalysed by beta-N-acetylhexosaminidase: nagZ (U0O11_04245).
- Uroporphyrinogen I <=> Coproporphyrinogen I. Uroporphyrinogen I <=> Coproporphyrinogen I + 4 CO2 (R04972, EC 4.1.1.37). Catalysed by uroporphyrinogen decarboxylase: hemE.
- Heme <=> Heme O. Heme + H2O + trans,trans-Farnesyl diphosphate <=> Heme O + Diphosphate (R07411, EC 2.5.1.141). Catalysed by heme o synthase: cyoE (U0O11_02185).
- Heme O <=> Heme A. Heme O + H2O + 2 Acceptor <=> Heme A + 2 Reduced acceptor (R07412, EC 1.17.99.9). Catalysed by heme a synthase: U0O11_04800.
- UMP <=> UTP. UTP + H2O <=> UMP + Diphosphate (R00662, EC 3.6.1.9). Catalysed by nucleoside triphosphate diphosphatase: mazG.
- UMP <=> Uridine. UMP + H2O <=> Uridine + Orthophosphate (R00963, EC 3.1.3.5). Catalysed by 5'/3'-nucleotidase: surE; 5'-nucleotidase / UDP-sugar diphosphatase: ushA.
- UMP <=> Uracil. UMP + Diphosphate <=> Uracil + 5-Phospho-alpha-D-ribose 1-diphosphate (R00966, EC 2.4.2.9). Catalysed by uracil phosphoribosyltransferase: upp (U0O11_12070); pyrimidine operon attenuation protein / uracil phosphoribosyltransferase: pyrR (U0O11_00210).
- UMP <=> Uracil. UMP + H2O <=> Uracil + D-Ribose 5-phosphate (R12955, EC 3.2.2.10). Catalysed by pyrimidine/purine-5'-nucleotide nucleosidase: ppnN.
- Thiamin diphosphate <=> Thiamin monophosphate. Thiamin diphosphate + H2O <=> Thiamin monophosphate + Orthophosphate (R00615, EC 3.6.1.-). Catalysed by ribosome biogenesis GTPase / thiamine phosphate phosphatase: rsgA.
- Thiamin diphosphate <=> Thiamin triphosphate. Thiamin diphosphate + ADP <=> Thiamin triphosphate + AMP (R11319, EC 2.7.4.3). Catalysed by adenylate kinase: adk.
- 2-Polyprenyl-6-methoxyphenol <=> 2-Polyprenyl-6-methoxy-1,4-benzoquinone. 2-Polyprenyl-6-methoxyphenol + Oxygen <=> 2-Polyprenyl-6-methoxy-1,4-benzoquinone + H2O (R08773, EC 1.14.13.-). Catalysed by 2-octaprenyl-6-methoxyphenol hydroxylase: ubiH.
- 2-Polyprenyl-6-methoxy-1,4-benzoquinone <=> 2-Polyprenyl-3-methyl-6-methoxy-1,4-benzoquinone. 2-Polyprenyl-6-methoxy-1,4-benzoquinone + S-Adenosyl-L-methionine <=> 2-Polyprenyl-3-methyl-6-methoxy-1,4-benzoquinone + S-Adenosyl-L-homocysteine (R08774). Catalysed by demethylmenaquinone methyltransferase / 2-methoxy-6-polyprenyl-1,4-benzoquinol methylase: ubiE.
- 2-Polyprenyl-3-methyl-6-methoxy-1,4-benzoquinone <=> 2-Polyprenyl-3-methyl-5-hydroxy-6-methoxy-1,4-benzoquinone. 2-Polyprenyl-3-methyl-6-methoxy-1,4-benzoquinone + Reduced acceptor + Oxygen <=> 2-Polyprenyl-3-methyl-5-hydroxy-6-methoxy-1,4-benzoquinone + Acceptor + H2O (R08775, EC 1.14.13.-). Catalysed by 3-demethoxyubiquinol 3-hydroxylase: coq7.
- Links Ubiquinol and Ubiquinone. 2 Ubiquinol + Oxygen + 4 H+ <=> 2 Ubiquinone + 2 H2O + 4 H+ (R11325, EC 7.1.1.7). Catalysed by cytochrome bd ubiquinol oxidase subunit II: cydB (U0O11_05540), cydB (U0O11_09975).
- Links Ubiquinol and Ubiquinone. 2 Ubiquinol + Oxygen + 8 H+ <=> 2 Ubiquinone + 2 H2O + 8 H+ (R11335, EC 7.1.1.3). Catalysed by cytochrome o ubiquinol oxidase subunit II: cyoA (U0O11_02165); cytochrome o ubiquinol oxidase subunit I: cyoB (U0O11_02170).
- L-Homocysteine <=> L-Methionine. S-Methyl-L-methionine + L-Homocysteine <=> 2 L-Methionine (R11063, EC 2.1.1.10). Catalysed by homocysteine S-methyltransferase: mmuM (U0O11_09170).
- UDP-N-acetylmuramoyl-L-alanyl-gamma-D-glutamyl-meso-2,6-diaminopimelate <=> UDP-N-acetylmuramoyl-L-alanyl-D-glutamyl-6-carboxy-L-lysyl-D-alanyl-D-alanine. ATP + UDP-N-acetylmuramoyl-L-alanyl-gamma-D-glutamyl-meso-2,6-diaminopimelate + D-Alanyl-D-alanine <=> ADP + Orthophosphate + UDP-N-acetylmuramoyl-L-alanyl-D-glutamyl-6-carboxy-L-lysyl-D-alanyl-D-alanine (R04617, EC 6.3.2.10). Catalysed by UDP-N-acetylmuramoyl-tripeptide--D-alanyl-D-alanine ligase: murF (U0O11_03610).
- UDP-N-acetylmuramoyl-L-alanyl-D-glutamyl-6-carboxy-L-lysyl-D-alanyl-D-alanine <=> Undecaprenyl-diphospho-N-acetylmuramoyl-L-alanyl-D-glutamyl-meso-2,6-diaminopimeloyl-D-alanyl-D-alanine. UDP-N-acetylmuramoyl-L-alanyl-D-glutamyl-6-carboxy-L-lysyl-D-alanyl-D-alanine + di-trans,poly-cis-Undecaprenyl phosphate <=> UMP + Undecaprenyl-diphospho-N-acetylmuramoyl-L-alanyl-D-glutamyl-meso-2,6-diaminopimeloyl-D-alanyl-D-alanine (R05630, EC 2.7.8.13). Catalysed by phospho-N-acetylmuramoyl-pentapeptide-transferase: mraY (U0O11_03615).
- Undecaprenyl-diphospho-N-acetylmuramoyl-L-alanyl-D-glutamyl-meso-2,6-diaminopimeloyl-D-alanyl-D-alanine <=> Undecaprenyl-diphospho-N-acetylmuramoyl-(N-acetylglucosamine)-L-alanyl-D-glutamyl-meso-2,6-diaminopimeloyl-D-alanyl-D-alanine. Undecaprenyl-diphospho-N-acetylmuramoyl-L-alanyl-D-glutamyl-meso-2,6-diaminopimeloyl-D-alanyl-D-alanine + UDP-N-acetyl-alpha-D-glucosamine <=> Undecaprenyl-diphospho-N-acetylmuramoyl-(N-acetylglucosamine)-L-alanyl-D-glutamyl-meso-2,6-diaminopimeloyl-D-alanyl-D-alanine + UDP (R05032, EC 2.4.1.227). Catalysed by UDP-N-acetylglucosamine--N-acetylmuramyl-(pentapeptide) pyrophosphoryl-undecaprenol N-acetylglucosamine transferase: murG (U0O11_03630).
- UDP-glucose <=> D-Glucose 1-phosphate. UDP-glucose + H2O <=> UMP + D-Glucose 1-phosphate (R00287, EC 3.6.1.9). Catalysed by nucleoside triphosphate diphosphatase: mazG.
- 5-Dehydro-4-deoxy-D-glucarate <=> 2,5-Dioxopentanoate. 5-Dehydro-4-deoxy-D-glucarate <=> 2,5-Dioxopentanoate + H2O + CO2 (R02279, EC 4.2.1.41). Catalysed by 5-dehydro-4-deoxyglucarate dehydratase: kdgD (U0O11_06465).
- 2,5-Dioxopentanoate <=> 2-Oxoglutarate. 2,5-Dioxopentanoate + NAD+ + H2O <=> 2-Oxoglutarate + NADH + H+ (R11768, EC 1.2.1.-). Catalysed by alpha-ketoglutaric semialdehyde dehydrogenase: U0O11_11260.
- (Indol-3-yl)acetamide <=> Indole-3-acetate. (Indol-3-yl)acetamide + H2O <=> Indole-3-acetate + Ammonia (R03096, EC 3.5.1.4). Catalysed by amidase: U0O11_07990.
- Nicotinate D-ribonucleotide <=> Nicotinate. Nicotinate D-ribonucleotide + Diphosphate + ADP + Orthophosphate <=> Nicotinate + 5-Phospho-alpha-D-ribose 1-diphosphate + ATP + H2O + H+ (R01724, EC 6.3.4.21). Catalysed by nicotinate phosphoribosyltransferase: pncB (U0O11_13340).
- Nicotinate D-ribonucleotide <=> Deamino-NAD+. Deamino-NAD+ + H2O <=> AMP + Nicotinate D-ribonucleotide (R03004, EC 3.6.1.22, 3.6.1.9). Catalysed by NAD+ diphosphatase: nudC (U0O11_07750); nucleoside triphosphate diphosphatase: mazG.
- Nicotinate D-ribonucleotide <=> Nicotinate D-ribonucleoside. Nicotinate D-ribonucleotide + H2O <=> Nicotinate D-ribonucleoside + Orthophosphate (R03346, EC 3.1.3.5). Catalysed by 5'/3'-nucleotidase: surE; 5'-nucleotidase / UDP-sugar diphosphatase: ushA.
- NAD+ <=> NADP+. NADPH + NAD+ <=> NADP+ + NADH (R00112, EC 1.6.1.1). Catalysed by NAD(P) transhydrogenase: sthA (U0O11_04315).
- dGDP <=> dGTP. dGTP + Pyruvate <=> dGDP + Phosphoenolpyruvate (R01858, EC 2.7.1.40). Catalysed by pyruvate kinase: pyk.
- dGDP <=> dGMP. ATP + dGMP <=> ADP + dGDP (R02090, EC 2.7.4.8). Catalysed by guanylate kinase: gmk.
- dCDP <=> dCMP. ATP + dCMP <=> ADP + dCDP (R01665, EC 2.7.4.25). Catalysed by CMP/dCMP kinase: cmk.
- L-Alanine <=> Pyruvate. L-Alanine + NAD+ + H2O <=> Pyruvate + Ammonia + NADH + H+ (R00396, EC 1.4.1.1). Catalysed by alanine dehydrogenase: ald (U0O11_15865).
- L-Alanine <=> D-Alanine (R00401, EC 5.1.1.1). Catalysed by alanine racemase: alr (U0O11_13200).
- Formate <=> CO2. Formate + NAD+ <=> H+ + CO2 + NADH (R00519, EC 1.17.1.9). Catalysed by formate dehydrogenase iron-sulfur subunit: fdh3B (U0O11_08070); formate dehydrogenase subunit gamma: U0O11_08065.
- 4-Guanidinobutanamide <=> 4-Guanidinobutanoate. 4-Guanidinobutanamide + H2O <=> 4-Guanidinobutanoate + Ammonia (R03180, EC 3.5.1.4). Catalysed by amidase: U0O11_07990.
- 4-Guanidinobutanoate <=> 4-Aminobutanoate. 4-Guanidinobutanoate + H2O <=> 4-Aminobutanoate + Urea (R01990, EC 3.5.3.7). Catalysed by guanidinobutyrase: speB (U0O11_09400).
- Indole <=> L-Tryptophan. L-Serine + Indole <=> L-Tryptophan + H2O (R00674, EC 4.2.1.20). Catalysed by tryptophan synthase alpha chain: trpA.
- Pyridoxal phosphate <=> Pyridoxamine phosphate. Pyridoxamine phosphate + H2O + Oxygen <=> Pyridoxal phosphate + Ammonia + Hydrogen peroxide (R00277, EC 1.4.3.5). Catalysed by pyridoxamine 5'-phosphate oxidase: pdxH.
- O-Phospho-L-serine <=> L-Cysteine. O-Phospho-L-serine + Hydrogen sulfide <=> L-Cysteine + Orthophosphate (R07274, EC 2.5.1.47). Catalysed by cysteine synthase: cysK.
- dTTP <=> dTMP. dTTP + H2O <=> dTMP + Diphosphate (R11323, EC 3.6.1.9). Catalysed by nucleoside triphosphate diphosphatase: mazG.
- dTMP <=> Thymine. dTMP + H2O <=> Thymine + 2-Deoxy-D-ribose 1-phosphate (R12956, EC 3.2.2.10). Catalysed by pyrimidine/purine-5'-nucleotide nucleosidase: ppnN.
- Thymidine <=> dTMP. dTMP + H2O <=> Thymidine + Orthophosphate (R01569, EC 3.1.3.5). Catalysed by 5'/3'-nucleotidase: surE; 5'-nucleotidase / UDP-sugar diphosphatase: ushA.
- 7,8-Diaminononanoate <=> 8-Amino-7-(carboxyamino)nonanoate. 7,8-Diaminononanoate + CO2 <=> 8-Amino-7-(carboxyamino)nonanoate (R12933, EC 6.3.3.3). Catalysed by dethiobiotin synthetase: bioD.
- 3-Hydroxypimeloyl-CoA <=> 3-Oxopimeloyl-CoA. 3-Hydroxypimeloyl-CoA + NAD+ <=> 3-Oxopimeloyl-CoA + NADH + H+ (R05305, EC 1.1.1.35). Catalysed by 3-hydroxyacyl-CoA dehydrogenase / enoyl-CoA hydratase / 3-hydroxybutyryl-CoA epimerase / enoyl-CoA isomerase: fadB.
- 3-Oxopimeloyl-CoA <=> Glutaryl-CoA. 3-Oxopimeloyl-CoA + CoA <=> Glutaryl-CoA + Acetyl-CoA (R05586, EC 2.3.1.16). Catalysed by acetyl-CoA acyltransferase: fadA.
- Urea-1-carboxylate <=> CO2. Urea-1-carboxylate + H2O <=> 2 CO2 + 2 Ammonia (R00005, EC 3.5.1.54). Catalysed by allophanate hydrolase: atzF (U0O11_06860).
- Urea <=> HCO3-. Urea + 2 H2O <=> HCO3- + 2 Ammonia (R13420, EC 3.5.1.5). Catalysed by urease subunit alpha: ureC (U0O11_11170); urease subunit gamma: ureA (U0O11_11180).
- HCO3- <=> CO2. HCO3- + H+ <=> CO2 + H2O (R10092, EC 4.2.1.1). Catalysed by carbonic anhydrase: can (U0O11_08480); carbonic anhydrase: U0O11_08045.
- Tetrahydrobiopterin <=> 4a-Hydroxytetrahydrobiopterin. L-Phenylalanine + Tetrahydrobiopterin + Oxygen <=> L-Tyrosine + 4a-Hydroxytetrahydrobiopterin (R07211, EC 1.14.16.1). Catalysed by phenylalanine-4-hydroxylase: phhA.
- O-Acetyl-L-serine <=> S-Sulfo-L-cysteine. O-Acetyl-L-serine + Thiosulfate <=> S-Sulfo-L-cysteine + Acetate (R03132, EC 2.5.1.144). Catalysed by S-sulfo-L-cysteine synthase (O-acetyl-L-serine-dependent): cysM (U0O11_04645).
- Ectoine <=> 5-Hydroxyectoine. Ectoine + 2-Oxoglutarate + Oxygen <=> 5-Hydroxyectoine + Succinate + CO2 (R08050, EC 1.14.11.55). Catalysed by ectoine hydroxylase: thpD (U0O11_01055).
- Formaldehyde <=> Formate. Formaldehyde + NAD+ + H2O <=> Formate + NADH + H+ (R00604, EC 1.2.1.46). Catalysed by glutathione-independent formaldehyde dehydrogenase: fdhA (U0O11_12360).
- S-Formylglutathione <=> Formate. S-Formylglutathione + H2O <=> Formate + Glutathione (R00527, EC 3.1.2.12). Catalysed by S-formylglutathione hydrolase: fghA (U0O11_02080).
- Molybdoenzyme molybdenum cofactor <=> Guanylyl molybdenum cofactor. Molybdoenzyme molybdenum cofactor + GTP <=> Guanylyl molybdenum cofactor + Diphosphate (R11581, EC 2.7.7.77). Catalysed by molybdenum cofactor guanylyltransferase: mobA (U0O11_12025).
- 5-Oxoproline <=> L-Glutamate. ATP + 5-Oxoproline + 2 H2O <=> ADP + Orthophosphate + L-Glutamate (R00251, EC 3.5.2.9). Catalysed by 5-oxoprolinase (ATP-hydrolysing) subunit A: U0O11_12660.
- Propanoate <=> Propanoyl-CoA. ATP + Propanoate + CoA <=> AMP + Diphosphate + Propanoyl-CoA (R00925, EC 6.2.1.1). Catalysed by acetyl-CoA synthetase: U0O11_02745, acs.
- 3,4-Dihydroxymandelaldehyde <=> 3,4-Dihydroxyphenylethyleneglycol. 3,4-Dihydroxyphenylethyleneglycol + NAD+ <=> 3,4-Dihydroxymandelaldehyde + NADH + H+ (R04880, EC 1.1.1.1). Catalysed by alcohol dehydrogenase, propanol-preferring: adhP.
- L-Glutamate 5-semialdehyde <=> L-Glutamate. L-Glutamate 5-semialdehyde + NAD+ + H2O <=> L-Glutamate + NADH + H+ (R00245, EC 1.2.1.88). Catalysed by RHH-type transcriptional regulator, proline utilization regulon repressor / proline dehydrogenase / delta 1-pyrroline-5-carboxylate dehydrogenase: putA.
- 3'-Phosphoadenylyl sulfate <=> Adenylyl sulfate. 3'-Phosphoadenylyl sulfate + H2O <=> Adenylyl sulfate + Orthophosphate (R00508, EC 3.1.3.7). Catalysed by 3'(2'), 5'-bisphosphate nucleotidase: cysQ (U0O11_10795), cysQ (U0O11_12310).
- sn-Glycerol 3-phosphate <=> Glycerone phosphate. sn-Glycerol 3-phosphate + NAD+ <=> Glycerone phosphate + NADH + H+ (R00842, EC 1.1.1.94). Catalysed by glycerol-3-phosphate dehydrogenase (NAD(P)+): U0O11_04945.
- sn-Glycerol 3-phosphate <=> Glycerone phosphate. sn-Glycerol 3-phosphate + NADP+ <=> Glycerone phosphate + NADPH + H+ (R00844, EC 1.1.1.94). Catalysed by glycerol-3-phosphate dehydrogenase (NAD(P)+): U0O11_04945.
- sn-Glycerol 3-phosphate <=> Glycerol. ATP + Glycerol <=> ADP + sn-Glycerol 3-phosphate (R00847, EC 2.7.1.30). Catalysed by glycerol kinase: glpK (U0O11_12170).
- sn-Glycerol 3-phosphate <=> Glycerone phosphate. sn-Glycerol 3-phosphate + FAD <=> Glycerone phosphate + FADH2 (R00848, EC 1.1.5.3). Catalysed by glycerol-3-phosphate dehydrogenase: glpD (U0O11_12180).
- Ethanolamine <=> Acetaldehyde. Ethanolamine <=> Acetaldehyde + Ammonia (R00749, EC 4.3.1.7). Catalysed by ethanolamine ammonia-lyase small subunit: eutC (U0O11_11500).
- CDP-diacylglycerol <=> Phosphatidylglycerophosphate. CDP-diacylglycerol + sn-Glycerol 3-phosphate <=> CMP + Phosphatidylglycerophosphate (R01801, EC 2.7.8.5). Catalysed by CDP-diacylglycerol---glycerol-3-phosphate 3-phosphatidyltransferase: pgsA (U0O11_12940).
- Cardiolipin <=> Phosphatidylglycerol. 2 Phosphatidylglycerol <=> Cardiolipin + Glycerol (R07390, EC 2.7.8.-). Catalysed by cardiolipin synthase A/B: cls (U0O11_09545).
- D-Glucose 6-phosphate <=> D-Glucose. ATP + D-Glucose <=> ADP + D-Glucose 6-phosphate (R00299, EC 2.7.1.2). Catalysed by glucokinase: glk.
- D-Glucose 6-phosphate <=> D-Fructose 6-phosphate (R00771, EC 5.3.1.9). Catalysed by glucose-6-phosphate isomerase: pgi.
- Glutathione <=> Cys-Gly. Glutathione + H2O <=> Cys-Gly + L-Glutamate (R00494, EC 3.4.19.13). Catalysed by gamma-glutamyltranspeptidase / glutathione hydrolase: ggt (U0O11_03040).
- Cys-Gly <=> Glycine + L-Cysteine. Cys-Gly + H2O <=> L-Cysteine + Glycine (R00899, EC 3.4.11.2). Catalysed by aminopeptidase N: pepN (U0O11_11885).
- Glutathione <=> (5-L-Glutamyl)-L-amino acid. Glutathione + L-Amino acid <=> Cys-Gly + (5-L-Glutamyl)-L-amino acid (R01262, EC 2.3.2.2). Catalysed by gamma-glutamyltranspeptidase / glutathione hydrolase: ggt.
- R-S-Glutathione <=> R-S-Cysteinylglycine. R-S-Glutathione + H2O <=> R-S-Cysteinylglycine + L-Glutamate (R03916, EC 2.3.2.2). Catalysed by gamma-glutamyltranspeptidase / glutathione hydrolase: ggt.
- R-S-Cysteinylglycine <=> S-Substituted L-cysteine. R-S-Cysteinylglycine + H2O <=> S-Substituted L-cysteine + Glycine (R04951, EC 3.4.11.2). Catalysed by aminopeptidase N: pepN.
- Glutathione disulfide <=> Glutathione. 2 Glutathione + NADP+ <=> Glutathione disulfide + NADPH + H+ (R00115, EC 1.8.1.7). Catalysed by glutathione reductase (NADPH): gorA (U0O11_08485).
- (R)-2,3-Dihydroxypropane-1-sulfonate <=> (2R)-3-Sulfolactate. (R)-2,3-Dihydroxypropane-1-sulfonate + 2 NAD+ + H2O <=> (2R)-3-Sulfolactate + 2 NADH + 2 H+ (R09545, EC 1.1.1.308). Catalysed by sulfopropanediol 3-dehydrogenase: hisD (U0O11_07410).
- L-Asparagine <=> L-Aspartate. L-Asparagine + H2O <=> L-Aspartate + Ammonia (R00485, EC 3.5.1.1). Catalysed by L-asparaginase: U0O11_04670.
- ITP <=> IMP. ITP + H2O <=> IMP + Diphosphate (R00720, EC 3.6.1.66). Catalysed by XTP/dITP diphosphohydrolase: rdgB; nucleoside triphosphate diphosphatase: mazG.
- ITP <=> IDP. ATP + IDP <=> ADP + ITP (R00722, EC 2.7.4.6). Catalysed by nucleoside-diphosphate kinase: ndk.
- Ethanol <=> Acetaldehyde. Ethanol + NAD+ <=> Acetaldehyde + NADH + H+ (R00754, EC 1.1.1.1). Catalysed by alcohol dehydrogenase, propanol-preferring: adhP.
- ADP-ribose <=> D-Ribose 5-phosphate. ADP-ribose + H2O <=> AMP + D-Ribose 5-phosphate (R01054, EC 3.6.1.-). Catalysed by ADP compounds hydrolase: nudE (U0O11_13000).
- Cob(I)alamin <=> Cobamide coenzyme. ATP + Cob(I)alamin <=> Triphosphate + Cobamide coenzyme (R01492, EC 2.5.1.17). Catalysed by cob(I)alamin adenosyltransferase: cobO.
- Deoxycytidine <=> dCMP. dCMP + H2O <=> Deoxycytidine + Orthophosphate (R01664, EC 3.1.3.5). Catalysed by 5'/3'-nucleotidase: surE; 5'-nucleotidase / UDP-sugar diphosphatase: ushA.
- Pyridoxal <=> Pyridoxamine. Pyridoxamine + H2O + Oxygen <=> Pyridoxal + Ammonia + Hydrogen peroxide (R01710, EC 1.4.3.5). Catalysed by pyridoxamine 5'-phosphate oxidase: pdxH.
- Pyridoxal <=> Pyridoxine. Pyridoxine + Oxygen <=> Pyridoxal + Hydrogen peroxide (R01711, EC 1.4.3.5). Catalysed by pyridoxamine 5'-phosphate oxidase: pdxH.
- (R)-S-Lactoylglutathione <=> (R)-Lactate. (R)-S-Lactoylglutathione + H2O <=> Glutathione + (R)-Lactate (R01736, EC 3.1.2.6). Catalysed by hydroxyacylglutathione hydrolase: gloB (U0O11_07730).
- (S)-Lactaldehyde <=> (S)-Lactate. (S)-Lactaldehyde + NAD+ + H2O <=> (S)-Lactate + NADH + H+ (R01446, EC 1.2.1.22). Catalysed by lactaldehyde dehydrogenase / glycolaldehyde dehydrogenase: aldA.
- Nicotinamide-beta-riboside <=> Nicotinamide D-ribonucleotide. Nicotinamide D-ribonucleotide + H2O <=> Nicotinamide-beta-riboside + Orthophosphate (R02323, EC 3.1.3.5). Catalysed by 5'/3'-nucleotidase: surE; 5'-nucleotidase / UDP-sugar diphosphatase: ushA.
- Nicotinamide D-ribonucleotide <=> NAD+. NAD+ + H2O <=> AMP + Nicotinamide D-ribonucleotide (R00103, EC 3.6.1.22, 3.6.1.9). Catalysed by NAD+ diphosphatase: nudC; nucleoside triphosphate diphosphatase: mazG.
- Nicotinamide D-ribonucleotide <=> NAD+. ATP + Nicotinamide D-ribonucleotide <=> Diphosphate + NAD+ (R00137, EC 2.7.7.18). Catalysed by nicotinate-nucleotide adenylyltransferase: nadD.
- L-Rhamnonate <=> 2-Dehydro-3-deoxy-L-rhamnonate. L-Rhamnonate <=> 2-Dehydro-3-deoxy-L-rhamnonate + H2O (R03774, EC 4.2.1.90). Catalysed by L-rhamnonate dehydratase: rhmD (U0O11_06415).
- Deoxyuridine <=> dUMP. dUMP + H2O <=> Deoxyuridine + Orthophosphate (R02102, EC 3.1.3.5). Catalysed by 5'/3'-nucleotidase: surE; 5'-nucleotidase / UDP-sugar diphosphatase: ushA.
- (R)-S-Lactoylglutathione <=> Methylglyoxal. (R)-S-Lactoylglutathione <=> Glutathione + Methylglyoxal (R02530, EC 4.4.1.5). Catalysed by lactoylglutathione lyase: gloA (U0O11_04185).
- 6-Phospho-2-dehydro-D-gluconate <=> 6-Phospho-D-gluconate. 6-Phospho-D-gluconate + NAD+ <=> 6-Phospho-2-dehydro-D-gluconate + NADH + H+ (R02032, EC 1.1.1.43). Catalysed by phosphogluconate 2-dehydrogenase: U0O11_10310.
- 6-Phospho-2-dehydro-D-gluconate <=> 6-Phospho-D-gluconate. 6-Phospho-D-gluconate + NADP+ <=> 6-Phospho-2-dehydro-D-gluconate + NADPH + H+ (R02034, EC 1.1.1.43). Catalysed by phosphogluconate 2-dehydrogenase: U0O11_10310.
- beta-D-Fructose 6-phosphate <=> alpha-D-Glucose 6-phosphate. alpha-D-Glucose 6-phosphate <=> beta-D-Fructose 6-phosphate (R02740, EC 5.3.1.9). Catalysed by glucose-6-phosphate isomerase: pgi.
- 3-Oxoacyl-[acyl-carrier protein] <=> (3R)-3-Hydroxyacyl-[acyl-carrier protein]. (3R)-3-Hydroxyacyl-[acyl-carrier protein] + NADP+ <=> 3-Oxoacyl-[acyl-carrier protein] + NADPH + H+ (R02767, EC 1.1.1.100). Catalysed by 3-oxoacyl-[acyl-carrier protein] reductase: U0O11_04190.
- (3R)-3-Hydroxyacyl-[acyl-carrier protein] <=> trans-2,3-Dehydroacyl-[acyl-carrier protein]. (3R)-3-Hydroxyacyl-[acyl-carrier protein] <=> trans-2,3-Dehydroacyl-[acyl-carrier protein] + H2O (R10208, EC 4.2.1.59). Catalysed by 3-hydroxyacyl-[acyl-carrier protein] dehydratase / trans-2-decenoyl-[acyl-carrier protein] isomerase: fabA; 3-hydroxyacyl-[acyl-carrier-protein] dehydratase: fabZ.
- UDP-N-acetylmuramoyl-L-alanine <=> UDP-N-acetylmuramoyl-L-alanyl-D-glutamate. ATP + UDP-N-acetylmuramoyl-L-alanine + D-Glutamate <=> ADP + Orthophosphate + UDP-N-acetylmuramoyl-L-alanyl-D-glutamate (R02783, EC 6.3.2.9). Catalysed by UDP-N-acetylmuramoylalanine--D-glutamate ligase: murD (U0O11_03620).
- UDP-N-acetylmuramoyl-L-alanyl-gamma-D-glutamyl-L-lysine <=> UDPMurNAc(oyl-L-Ala-D-gamma-Glu-L-Lys-D-Ala-D-Ala). ATP + UDP-N-acetylmuramoyl-L-alanyl-gamma-D-glutamyl-L-lysine + D-Alanyl-D-alanine <=> ADP + Orthophosphate + UDPMurNAc(oyl-L-Ala-D-gamma-Glu-L-Lys-D-Ala-D-Ala) (R04573, EC 6.3.2.10). Catalysed by UDP-N-acetylmuramoyl-tripeptide--D-alanyl-D-alanine ligase: murF.
- UDPMurNAc(oyl-L-Ala-D-gamma-Glu-L-Lys-D-Ala-D-Ala) <=> MurAc(oyl-L-Ala-D-gamma-Glu-L-Lys-D-Ala-D-Ala)-diphospho-undecaprenol. UDPMurNAc(oyl-L-Ala-D-gamma-Glu-L-Lys-D-Ala-D-Ala) + di-trans,poly-cis-Undecaprenyl phosphate <=> UMP + MurAc(oyl-L-Ala-D-gamma-Glu-L-Lys-D-Ala-D-Ala)-diphospho-undecaprenol (R05629, EC 2.7.8.13). Catalysed by phospho-N-acetylmuramoyl-pentapeptide-transferase: mraY.
- MurAc(oyl-L-Ala-D-gamma-Glu-L-Lys-D-Ala-D-Ala)-diphospho-undecaprenol <=> Undecaprenyl-diphospho-N-acetylmuramoyl-(N-acetylglucosamine)-L-alanyl-gamma-D-glutamyl-L-lysyl-D-alanyl-D-alanine. MurAc(oyl-L-Ala-D-gamma-Glu-L-Lys-D-Ala-D-Ala)-diphospho-undecaprenol + UDP-N-acetyl-alpha-D-glucosamine <=> Undecaprenyl-diphospho-N-acetylmuramoyl-(N-acetylglucosamine)-L-alanyl-gamma-D-glutamyl-L-lysyl-D-alanyl-D-alanine + UDP (R05662, EC 2.4.1.227). Catalysed by UDP-N-acetylglucosamine--N-acetylmuramyl-(pentapeptide) pyrophosphoryl-undecaprenol N-acetylglucosamine transferase: murG.
- XTP <=> Xanthosine 5'-phosphate. XTP + H2O <=> Xanthosine 5'-phosphate + Diphosphate (R02720, EC 3.6.1.66). Catalysed by XTP/dITP diphosphohydrolase: rdgB.
- UDP-N-acetylmuramoyl-L-alanine <=> UDP-N-acetylmuramate. ATP + UDP-N-acetylmuramate + L-Alanine <=> ADP + Orthophosphate + UDP-N-acetylmuramoyl-L-alanine (R03193, EC 6.3.2.8). Catalysed by UDP-N-acetylmuramate--alanine ligase: murC (U0O11_03635).
- 3'-AMP <=> Adenosine. 3'-AMP + H2O <=> Adenosine + Orthophosphate (R01562, EC 3.1.3.6). Catalysed by 5'/3'-nucleotidase: surE.
- 3'-UMP <=> Uridine. 3'-UMP + H2O <=> Uridine + Orthophosphate (R01877, EC 3.1.3.6). Catalysed by 5'/3'-nucleotidase: surE.
- Carbamate <=> Carbamoyl phosphate. ATP + Carbamate <=> ADP + Carbamoyl phosphate (R01395, EC 6.3.5.5). Catalysed by carbamoyl-phosphate synthase large subunit: carB; carbamoyl-phosphate synthase small subunit: carA.
- Hydrogen selenide <=> Selenophosphoric acid. ATP + Hydrogen selenide + H2O <=> AMP + Selenophosphoric acid + Orthophosphate (R03595, EC 2.7.9.3). Catalysed by selenide, water dikinase: selD (U0O11_08015).
- Glutaminyl-tRNA <=> L-Glutamyl-tRNA(Gln). Glutaminyl-tRNA + L-Glutamate + Orthophosphate + ADP <=> L-Glutamyl-tRNA(Gln) + L-Glutamine + ATP + H2O (R03905, EC 6.3.5.7). Catalysed by aspartyl-tRNA(Asn)/glutamyl-tRNA(Gln) amidotransferase subunit A: gatA (U0O11_03340), U0O11_07240; aspartyl-tRNA(Asn)/glutamyl-tRNA(Gln) amidotransferase subunit B: gatB (U0O11_03335); aspartyl-tRNA(Asn)/glutamyl-tRNA(Gln) amidotransferase subunit C: gatC (U0O11_03345).
- 3'-CMP <=> Cytidine. 3'-CMP + H2O <=> Cytidine + Orthophosphate (R02370, EC 3.1.3.6). Catalysed by 5'/3'-nucleotidase: surE.
- 3-Hydroxyisovaleryl-CoA <=> 3-Methylcrotonyl-CoA. 3-Hydroxyisovaleryl-CoA <=> 3-Methylcrotonyl-CoA + H2O (R04137, EC 4.2.1.17). Catalysed by 3-hydroxyacyl-CoA dehydrogenase / enoyl-CoA hydratase / 3-hydroxybutyryl-CoA epimerase / enoyl-CoA isomerase: fadB.
- (2S,3S)-3-Hydroxy-2-methylbutanoyl-CoA <=> 2-Methylacetoacetyl-CoA. (2S,3S)-3-Hydroxy-2-methylbutanoyl-CoA + NAD+ <=> 2-Methylacetoacetyl-CoA + NADH + H+ (R04203, EC 1.1.1.35). Catalysed by 3-hydroxyacyl-CoA dehydrogenase / enoyl-CoA hydratase / 3-hydroxybutyryl-CoA epimerase / enoyl-CoA isomerase: fadB.
- (2S,3S)-3-Hydroxy-2-methylbutanoyl-CoA <=> 2-Methylbut-2-enoyl-CoA. (2S,3S)-3-Hydroxy-2-methylbutanoyl-CoA <=> 2-Methylbut-2-enoyl-CoA + H2O (R04204, EC 4.2.1.17). Catalysed by 3-hydroxyacyl-CoA dehydrogenase / enoyl-CoA hydratase / 3-hydroxybutyryl-CoA epimerase / enoyl-CoA isomerase: fadB.
- L-Selenocystathionine <=> Selenohomocysteine. L-Selenocystathionine + H2O <=> Selenohomocysteine + Ammonia + Pyruvate (R04941, EC 4.4.1.13). Catalysed by cysteine-S-conjugate beta-lyase: U0O11_16205.
- Selenohomocysteine <=> L-Selenomethionine. Selenohomocysteine + 5-Methyltetrahydropteroyltri-L-glutamate <=> L-Selenomethionine + Tetrahydropteroyltri-L-glutamate (R09365, EC 2.1.1.13). Catalysed by 5-methyltetrahydrofolate--homocysteine methyltransferase: metH.
- L-Selenomethionine <=> Selenomethionyl-tRNA(Met). ATP + L-Selenomethionine + tRNA(Met) <=> AMP + Diphosphate + Selenomethionyl-tRNA(Met) (R04773, EC 6.1.1.10). Catalysed by methionyl-tRNA synthetase: metG (U0O11_11825).
- Guanosine 3'-phosphate <=> Guanosine. Guanosine 3'-phosphate + H2O <=> Guanosine + Orthophosphate (R02148, EC 3.1.3.6). Catalysed by 5'/3'-nucleotidase: surE.
- trans-3-Chloroallyl aldehyde <=> trans-3-Chloro-2-propene-1-ol. trans-3-Chloro-2-propene-1-ol + NAD+ <=> trans-3-Chloroallyl aldehyde + NADH + H+ (R05233, EC 1.1.1.1). Catalysed by alcohol dehydrogenase, propanol-preferring: adhP.
- cis-3-Chloroallyl aldehyde <=> cis-3-Chloro-2-propene-1-ol. cis-3-Chloro-2-propene-1-ol + NAD+ <=> cis-3-Chloroallyl aldehyde + NADH + H+ (R05234, EC 1.1.1.1). Catalysed by alcohol dehydrogenase, propanol-preferring: adhP.
- Chloroacetic acid <=> Glycolate. Chloroacetic acid + H2O <=> Glycolate + Hydrochloric acid (R05287, EC 3.8.1.2). Catalysed by 2-haloacid dehalogenase: U0O11_05490.
- cis-2-Chloro-4-carboxymethylenebut-2-en-1,4-olide <=> 2-Chloromaleylacetate. cis-2-Chloro-4-carboxymethylenebut-2-en-1,4-olide + H2O <=> 2-Chloromaleylacetate (R05511, EC 3.1.1.45). Catalysed by carboxymethylenebutenolidase: yghX.
- 4-Fluoromuconolactone <=> 2-Maleylacetate. 4-Fluoromuconolactone + H2O <=> 2-Maleylacetate + Hydrofluoric acid (R08121, EC 3.1.1.45). Catalysed by carboxymethylenebutenolidase: yghX.
- (S)-2-Aminobutanoate <=> 2-Oxobutanoate. (S)-2-Aminobutanoate + 2-Oxoglutarate <=> 2-Oxobutanoate + L-Glutamate (R10991, EC 2.6.1.42). Catalysed by branched-chain amino acid aminotransferase: U0O11_01370.
- (S)-2-Aminobutanoate <=> gamma-L-Glutamyl-L-2-aminobutyrate. ATP + L-Glutamate + (S)-2-Aminobutanoate <=> ADP + Orthophosphate + gamma-L-Glutamyl-L-2-aminobutyrate (R10993, EC 6.3.2.2). Catalysed by glutamate---cysteine ligase: gshA.
- gamma-L-Glutamyl-L-2-aminobutyrate <=> Ophthalmate. ATP + gamma-L-Glutamyl-L-2-aminobutyrate + Glycine <=> ADP + Orthophosphate + Ophthalmate (R10994, EC 6.3.2.3). Catalysed by glutathione synthase: gshB.
- Acyl-[acyl-carrier protein] <=> Acyl phosphate. Acyl-[acyl-carrier protein] + Orthophosphate <=> Acyl phosphate + Acyl-carrier protein (R12240, EC 2.3.1.274). Catalysed by phosphate acyltransferase: plsX (U0O11_04435).
- Acyl-[acyl-carrier protein] + Malonyl-[acyl-carrier protein] <=> 3-Oxoacyl-[acyl-carrier protein] + CO2 + Acyl-carrier protein (R02768, EC 2.3.1.41). Catalysed by 3-oxoacyl-[acyl-carrier-protein] synthase I: U0O11_13645.

Other genes on the map
- U0O11_01470: cbb3-type cytochrome c oxidase subunit I [K00404; EC 7.1.1.9]
- petA (U0O11_03535): ubiquinol-cytochrome c reductase iron-sulfur subunit [K00411; EC 7.1.1.8]
- cydX (U0O11_05545): cytochrome bd-I ubiquinol oxidase subunit X [K00424; EC 7.1.1.7]
- atpB (U0O11_17430): F-type H+-transporting ATPase subunit a [K02108]
- atpE (U0O11_17425): F-type H+-transporting ATPase subunit c [K02110]
- atpA (U0O11_17410): F-type H+/Na+-transporting ATPase subunit alpha [K02111; EC 7.1.2.2, 7.2.2.1]
- atpD (U0O11_17400): F-type H+/Na+-transporting ATPase subunit beta [K02112; EC 7.1.2.2, 7.2.2.1]
- atpG (U0O11_17405): F-type H+-transporting ATPase subunit gamma [K02115]
- ctaD (U0O11_04770): cytochrome c oxidase subunit I [K02274; EC 7.1.1.9]
- coxB (U0O11_04765): cytochrome c oxidase subunit II [K02275; EC 7.1.1.9]
- cyoC (U0O11_02175): cytochrome o ubiquinol oxidase subunit III [K02299]
- cyoD (U0O11_02180): cytochrome o ubiquinol oxidase subunit IV [K02300]
- waaF (U0O11_00055): lipopolysaccharide heptosyltransferase II [K02843; EC 2.4.99.24]
- mtgA (U0O11_02090): peptidoglycan glycosyltransferase [K03814; EC 2.4.99.28]
- mrdA (U0O11_04130): penicillin-binding protein 2 [K05515; EC 3.4.16.4]

Modules complete in this genome
- Valine/isoleucine biosynthesis, pyruvate => valine / 2-oxobutanoate => isoleucine (M00019)
- Serine biosynthesis, glycerate-3P => serine (M00020)
- Cysteine biosynthesis, serine => cysteine (M00021)
- Shikimate pathway, phosphoenolpyruvate + erythrose-4P => chorismate (M00022)
- Tryptophan biosynthesis, chorismate => tryptophan (M00023)
- Riboflavin biosynthesis, plants and bacteria, GTP => riboflavin/FMN/FAD (M00125)
- Histidine biosynthesis, PRPP => histidine (M00026)
- Pyrimidine degradation, uracil => beta-alanine, thymine => 3-aminoisobutanoate (M00046)
- De novo purine biosynthesis, PRPP + glutamine => IMP (M00048)
- Adenine ribonucleotide biosynthesis, IMP => ADP,ATP (M00049)
- Guanine ribonucleotide biosynthesis, IMP => GDP,GTP (M00050)
- Ectoine biosynthesis, aspartate => ectoine (M00033)
- Leucine degradation, leucine => acetoacetate + acetyl-CoA (M00036)
- CMP-KDO biosynthesis, ribulose-5P => CMP-KDO (M00063)
- ADP-LDmanHep biosynthesis, sedoheptulose-7P => ADP-LDmanHep (M00064)
- Succinate dehydrogenase, prokaryotes (M00149)
- Citrate cycle, first carbon oxidation, oxaloacetate => 2-oxoglutarate (M00010)
- Citrate cycle, second carbon oxidation, 2-oxoglutarate => oxaloacetate (M00011)
- Glycolysis, core module involving three-carbon compounds (M00002)
- Pentose phosphate pathway (Pentose phosphate cycle) (M00004)
- Pentose phosphate pathway, oxidative phase, glucose-6P => ribulose-5P (M00006)
- Glycolysis (Embden-Meyerhof pathway), glucose => pyruvate (M00001)
- Ubiquinone biosynthesis, prokaryotes, chorismate (+ polyprenyl-PP) => ubiquinol (M00117)
- Glutathione biosynthesis, glutamate => glutathione (M00118)
- Pantothenate biosynthesis, valine/L-aspartate => pantothenate (M00119)
- Pentose phosphate pathway, non-oxidative phase, fructose-6P => ribose-5P (M00007)
- Entner-Doudoroff pathway, glucose-6P => glyceraldehyde-3P + pyruvate (M00008)
- Proline biosynthesis, glutamate => proline (M00015)
- Lysine biosynthesis, succinyl-DAP pathway, aspartate => lysine (M00016)
- Coenzyme A biosynthesis, pantothenate => CoA (M00120)
- Heme biosynthesis, plants and bacteria, glutamate => heme (M00121)
- Biotin biosynthesis, pimeloyl-ACP/CoA => biotin (M00123)
- Pyridoxal phosphate biosynthesis, erythrose-4P => pyridoxal-P (M00124)
- Cytochrome bc1 complex respiratory unit (M00151)
- Cytochrome c oxidase, prokaryotes (M00155)
- UDP-Glc biosynthesis, Glc => UDP-Glc (M00549)
- Galactonate degradation, De Ley-Doudoroff pathway, galactonate => glycerate-3P (M00552)
- Cytochrome o ubiquinol oxidase (M00417)
- Isoleucine biosynthesis, threonine => 2-oxobutanoate => isoleucine (M00570)
- F-type ATPase, prokaryotes and chloroplasts (M00157)
- Leucine biosynthesis, 2-oxoisovalerate => 2-oxoisocaproate (M00432)
- Fatty acid biosynthesis, elongation (M00083)
- Pyruvate oxidation, pyruvate => acetyl-CoA (M00307)
- beta-Oxidation (M00087)
- Phosphatidylethanolamine (PE) biosynthesis, PA => PS => PE (M00093)
- dTDP-L-Rha biosynthesis, Glc-1P => dTDP-L-Rha (M00793)
- Arginine succinyltransferase pathway, arginine => glutamate (M00879)
- Lipoic acid biosynthesis, plants and bacteria, octanoyl-ACP => dihydrolipoyl-E2/H (M00881)
- Pyrimidine deoxyribonucleotide biosynthesis, UDP => dTTP (M00938)
- Betaine degradation, bacteria, betaine => pyruvate (M00975)
- Proline degradation, proline => glutamate (M00970)
- UDP-GlcNAc biosynthesis, prokaryotes, Fru-6P => UDP-GlcNAc (M00909)
- Ectoine degradation, ectoine => aspartate (M00919)
- Thiamine salvage pathway, HMP/HET => TMP (M00899)
- UDP-MurNAc biosynthesis, Fru-6P => UDP-MurNAc (M00995)
- UDP-GlcA/GalA biosynthesis, UDP-Glc => UDP-GlcA => UDP-GalA (M00999)
- Dimethylsulfoniopropionate (DMSP) degradation, cleavage pathway, DMSP => acetyl-CoA (M00991)
- Methylcitrate cycle (M00982)
